One subsystem of SRR9274568.asm1 (Gibbons-Lab/2021_microbiome_course_data), a genome-scale metabolic model of an organism or community that the file does not name: 12 reactions.
The model file names no subsystems; reactions are grouped by the subsystem or pathway that their identifiers have in BiGG, VMH, KEGG or MetaCyc, so a group may be only a fragment of its pathway.

reaction | equation | compartment | EC | gene rule | PMID
1,4-alpha-D-glucan transport via diffusion (extracellular to periplasm) irreversible | 1,4-alpha-D-glucan [extracellular space] => 1,4-alpha-D-glucan [periplasm] | several | 2.4.1.161 | - | -
2 5 diketo D gluconate transport via diffusion  extracellular to periplasm | 2,5-diketo-D-gluconate [extracellular space] <=> 2,5-diketo-D-gluconate [periplasm] | several | - | - | -
Benzyl alcohol transport via diffusion (extraorganism to periplasm) | Benzyl alcohol [periplasm] <=> Benzyl alcohol [extracellular space] | several | - | - | -
L Carnosine transport via diffusion  extracellular to periplasm | L-Carnosine [extracellular space] <=> L-Carnosine [periplasm] | several | - | - | -
Co transport via diffusion (extracellular to periplasm) | Carbon monoxide [extracellular space] <=> Carbon monoxide [periplasm] | several | - | none (spontaneous) | -
Fe-enterobactin transport via ton system (extracellular) | Fe-enterobactin [extracellular space] + H+ [periplasm] => Fe-enterobactin [periplasm] + H+ [cytosol] | several | - | - | -
Glutarate transport via diffusion  extracellular to periplasm | Glutarate [extracellular space] <=> Glutarate [periplasm] | several | - | - | -
MaltoseMaltotriose transport via diffusion (extracellular to periplasm) irreversible | Maltose [extracellular space] => Maltose [periplasm] | several | - | - | -
R 3 Hydroxy acid transport diffusion C101  extracellular to periplasm | 3 Hydroxy 4Z decenic acid [periplasm] <=> 3 Hydroxy 4Z decenic acid [extracellular space] | several | - | - | -
R 3 Hydroxy acid transport diffusion C141  extracellularperiplasm | 3 hydroxy cis myristol 7 en [periplasm] <=> 3 hydroxy cis myristol 7 en [extracellular space] | several | - | - | -
Salmochelin S4 Fe III transport via ton system extracellular | H+ [periplasm] + Salmochelin-S4-Fe-III [extracellular space] => H+ [cytosol] + Salmochelin-S4-Fe-III [periplasm] | several | - | - | -
Trinitrotoluene transport via diffusion  extracellular to periplasm  irreversible | 2 4 6 Trinitrotoluene [extracellular space] => 2 4 6 Trinitrotoluene [periplasm] | several | - | - | -

Subsystem: Transport, Outer Membrane